Path2Models BMID000000142180: Tyrosine metabolism
Organism: Lactobacillus casei W56
6 reactions and 4 genes.
The model assigns no subsystems; reactions are grouped by the KEGG pathway of their KEGG reaction, so a group may be only a fragment of its pathway. Arrows are two-way because the pipeline did not curate directions.

- 2 H(+) + succinate(2-) + NADPH <=> 4-oxobutanoate + H2O + NADP(+) in the intracellular. Succinate-semialdehyde:NADP+ oxidoreductase (EC 1.2.1.16, 1.2.1.79), encoded by BN194_24140.
- 2 H(+) + NADH(2-) + succinate(2-) <=> 4-oxobutanoate + H2O + NAD(+) in the intracellular. Succinate-semialdehyde:NAD+ oxidoreductase (EC 1.2.1.16, 1.2.1.24), encoded by BN194_24140.
- 3,4-dihydroxyphenylethyleneglycol + NAD(+) <=> H(+) + NADH(2-) + 3,4-dihydroxymandelaldehyde in the intracellular. 3,4-dihydroxyphenylethyleneglycol:NAD+ oxidoreductase (EC 1.1.1.1), encoded by BN194_08400.
- 2-oxoglutarate + L-tyrosine zwitterion <=> 3-(4-hydroxyphenyl)pyruvate + L-glutamate in the intracellular. L-tyrosine:2-oxoglutarate aminotransferase (EC 2.6.1.1, 2.6.1.5, 2.6.1.57, 2.6.1.9), encoded by BN194_16220 or BN194_16310.
- H(+) + H2O + dioxygen + L-tyrosine zwitterion <=> H(+) + NH4(+) + 3-(4-hydroxyphenyl)pyruvate + hydrogen peroxide in the intracellular. L-Tyrosine:oxygen oxidoreductase (deaminating) (EC 1.4.3.2), encoded by BN194_16220 or BN194_16310.
- pyruvate + L-tyrosine zwitterion <=> 3-(4-hydroxyphenyl)pyruvate + L-alanine zwitterion in the intracellular. L-tyrosine:pyruvate aminotransferase (EC 2.6.1.58), encoded by BN194_16220 or BN194_16310.